ECOR11_model (tsuruubi/ECORMA): Alternate Carbon and Nitrogen source, Amines and Polyamines Metabolism
Organism: an organism or community that the file does not name
8 reactions and 4 genes.
The model file names no subsystems; reactions are grouped by the subsystem or pathway that their identifiers have in BiGG, VMH, KEGG or MetaCyc, so a group may be only a fragment of its pathway.

reaction | equation | compartment | EC | gene rule | PMID
BETALDHy: Betaine-aldehyde dehydrogenase | Betaine aldehyde + H2O + NADP+ => Glycine betaine + 2 H+ + NADPH | cytosol | 1.2.1.8 | ECOR11_cds_4614 | -
GBDM: Glycine betaine demethylase | Glycine betaine + H2O + O2 => N,N-Dimethylglycine + Formaldehyde + Hydrogen peroxide | cytosol | - | - | -
DMGDH2: Dimethylglycine dehydrogenase | N,N-Dimethylglycine + H2O + NAD+ <=> Formaldehyde + H+ + NADH + Sarcosine | cytosol | - | ECOR11_cds_0898 and ECOR11_cds_2200 | -
CHOLSH: CHOLINE-SULFATASE-RXN | Choline sulfate + H2O => Choline + H+ + Sulfate | cytosol | 3.1.6.6 | ECOR11_cds_3246 | -
CRNDH: Carnitine 3 dehydrogenase | L-Carnitine + NAD+ => 3 dehydrocarnitine + H+ + NADH | cytosol | - | - | -
OCOAT4: 3 oxoacid CoA transferase  Succinyl CoA dehydrocarnitine | 3 dehydrocarnitine + Succinyl-CoA => 3 dehydrocarnitine coenzyme A + Succinate | cytosol | - | - | -
GLYBACT1r: Glycine betaine CoA C acetyltransferase | CoA + 3 dehydrocarnitine coenzyme A <=> Acetyl-CoA + Glycine betaine coenzyme A | cytosol | - | - | -
GLYBCOAT: Glycine betaine CoA thioesterase | Glycine betaine coenzyme A + H2O => CoA + Glycine betaine + H+ | cytosol | - | - | -

Genes: ECOR11_cds_4614, ECOR11_cds_3246, ECOR11_cds_0898, ECOR11_cds_2200